Pelethenecus_faecipullorum_corn_gapFilled_adapted (ParkinsonLab/Chicken_microbiome): di-trans,poly-cis-undecaprenyl phosphate biosynthesis
Organism: an organism or community that the file does not name
9 reactions and 3 genes.

1. (2E,6E)-farnesyl-diphosphate:isopentenyl-diphosphate cistransferase (adding 8 isopentenyl units), EC 2.5.1.31
   7 Isopentenyldiphosphate + trans,trans,cis-Geranylgeranyl diphosphate => 7 H+ + 7 PPi + Bactoprenyl diphosphate  (cytosol)
   Genes: k141_100_9313_8606

2. Undecaprenyl-diphosphate phosphohydrolase, EC 3.6.1.27
   H2O + Bactoprenyl diphosphate => Phosphate + 2 H+ + Undecaprenylphosphate  (cytosol)
   Genes: k141_119_33182_34033 or k141_91_10138_10938

3. trans,trans,cis-geranylgeranyl-diphosphate:isopentenyl-diphosphate, EC 2.5.1.31
   H+ + Isopentenyldiphosphate + trans,trans,cis-Geranylgeranyl diphosphate => PPi + ditrans,dicis-Pentaprenyl diphosphate  (cytosol)
   Genes: k141_100_9313_8606

4. ditrans,dicis-pentaprenyl-diphosphate:isopentenyl-diphosphate, EC 2.5.1.31
   Isopentenyldiphosphate + ditrans,dicis-Pentaprenyl diphosphate => H+ + PPi + ditrans,tricis-Hexaprenyl diphosphate  (cytosol)
   Genes: k141_100_9313_8606

5. ditrans,tricis-hexaprenyl-diphosphate:isopentenyl-diphosphate, EC 2.5.1.31
   Isopentenyldiphosphate + ditrans,tricis-Hexaprenyl diphosphate => H+ + PPi + ditrans,tetracis-Heptaprenyl diphosphate  (cytosol)
   Genes: k141_100_9313_8606

6. ditrans,tetracis-heptaprenyl-diphosphate:isopentenyl-diphosphate, EC 2.5.1.31
   Isopentenyldiphosphate + ditrans,tetracis-Heptaprenyl diphosphate => H+ + PPi + ditrans,pentacis-Octaprenyl diphosphate  (cytosol)
   Genes: k141_100_9313_8606

7. ditrans,pentacis-octaprenyl-diphosphate:isopentenyl-diphosphate, EC 2.5.1.31
   Isopentenyldiphosphate + ditrans,pentacis-Octaprenyl diphosphate => H+ + PPi + ditrans,hexacis-Nonaprenyl diphosphate  (cytosol)
   Genes: k141_100_9313_8606

8. ditrans,hexacis-nonaprenyl-diphosphate:isopentenyl-diphosphate, EC 2.5.1.31
   Isopentenyldiphosphate + ditrans,hexacis-Nonaprenyl diphosphate => 3 H+ + PPi + all trans Decaprenyl diphosphate  (cytosol)
   Genes: k141_100_9313_8606

9. Di-trans-poly-cis-decaprenylcistransferase, EC 2.5.1.31
   Isopentenyldiphosphate + all trans Decaprenyl diphosphate => H+ + PPi + Bactoprenyl diphosphate  (cytosol)
   Genes: k141_100_9313_8606

Genes: k141_119_33182_34033, k141_91_10138_10938, k141_100_9313_8606